Fatty acid activation in an organism or community that the file does not name
Subsystem of SRR9206344.asm1 (Gibbons-Lab/2021_microbiome_course_data), a genome-scale metabolic model of an organism or community that the file does not name. It holds 5 reactions and 5 genes.
The model file names no subsystems; reactions are grouped by the subsystem or pathway that their identifiers have in BiGG, VMH, KEGG or MetaCyc, so a group may be only a fragment of its pathway.

- ATP + CoA + Hexadecanoate (n-C16:0) -> AMP + Palmitoyl-CoA (n-C16:0CoA) + Diphosphate in the cytosol. Fatty acid  CoA ligase  hexadecanoate (EC 6.2.1.3), encoded by k141_12_28 or k141_1_140 or k141_42_73 or k141_44_32 or k141_48_41. Rhea 30751, 30752; KEGG R01280; MetaNetX MNXR99153.
- ATP + CoA + Hexadecenoate (n-C16:1) -> AMP + Hexadecenoyl-CoA (n-C16:1CoA) + Diphosphate in the cytosol. Fatty acid  CoA ligase  hexadecenoate, encoded by k141_12_28 or k141_1_140 or k141_42_73 or k141_44_32 or k141_48_41. MetaNetX MNXR99156.
- ATP + CoA + Octadecanoate (n-C18:0) -> AMP + Diphosphate + Stearoyl-CoA (n-C18:0CoA) in the cytosol. Fatty acid  CoA ligase  octadecanoate (EC 6.2.1.3), encoded by k141_12_28 or k141_42_73 or k141_44_32 or k141_48_41. Rhea 33615, 33616; MetaNetX MNXR99164.
- ATP + CoA + Octadecenoate (n-C18:1) -> AMP + Octadecenoyl-CoA (n-C18:1CoA) + Diphosphate in the cytosol. Fatty acid  CoA ligase  octadecenoate, encoded by k141_12_28 or k141_1_140 or k141_42_73 or k141_44_32 or k141_48_41. MetaNetX MNXR99168.
- ATP + CoA + Octanoate (n-C8:0) -> AMP + Octanoyl-CoA (n-C8:0CoA) + Diphosphate in the cytosol. Fatty-acid--CoA ligase (octanoate) (EC 6.2.1.3), encoded by k141_12_28 or k141_42_73 or k141_48_41. Rhea 33631, 33632; MetaNetX MNXR99205.